# RNA degradation - Pseudomonas paraeruginosa
KEGG pathway ppaa03018
Organism: Pseudomonas paraeruginosa (Prokaryotes > Bacteria > other Gammaproteobacteria > Pseudomonas)
Projected from a reference pathway through KEGG orthologs, so not all of it need apply to this organism.
Only part of this genome's gene assignments is listed here.
Class: Genetic Information Processing > Folding, sorting and degradation

The correct processing, quality control and turnover of cellular RNA molecules are critical to many aspects in the expression of genetic information. In eukaryotes, two major pathways of mRNA decay exist and both pathways are initiated by poly(A) shortening of the mRNA. In the 5' to 3' pathway, this is followed by decapping which then permits the 5' to 3' exonucleolytic degradation of transcripts. In the 3' to 5' pathway, the exosome, a large multisubunit complex, plays a key role. The exosome exists in archaeal cells, too. In bacteria, endoribonuclease E, a key enzyme involved in RNA decay and processing, organizes a protein complex called degradosome. RNase E or R interacts with the phosphate-dependent exoribonuclease polynucleotide phosphorylase, DEAD-box helicases, and additional factors in the RNA-degrading complex.

Genes:
* ppk1 (B7D75_27175): polyphosphate kinase [K00937; EC 2.7.4.1]
* pnp (B7D75_24575): polyribonucleotide nucleotidyltransferase [K00962; EC 2.7.7.8]
* B7D75_24510: polynucleotide adenylyltransferase PcnB [K00970; EC 2.7.7.19]
* B7D75_06975: phosphopyruvate hydratase [K01689; EC 4.2.1.11]
* rho (B7D75_27160): transcription termination factor Rho [K03628]
* recQ (B7D75_08300): ATP-dependent DNA helicase RecQ [K03654; EC 5.6.2.4]
* B7D75_25715: RNA-binding protein Hfq [K03666]
* groL (B7D75_22575): chaperonin GroEL [K04077; EC 5.6.1.7]
* B7D75_25670: ribonuclease R [K12573; EC 3.1.13.1]
* ppk2 (B7D75_00760): polyphosphate kinase [K22468; EC 2.7.4.34]
